Generated by homology with MetaCyc database (JunGeng/Microbiota-D3): L-arginine degradation IV (arginine decarboxylase/agmatine deiminase pathway)
Organism: Phocaeicola plebeius DSM 17135
3 reactions and 3 genes.

1. arginine decarboxylase;arginine decarboxylase, degradative;pyruvoyl-dependent arginine decarboxylase;arginine decarboxylase, biosynthetic, EC 4.1.1.19
   L-arginine + H+ ⇌ agmatine + CO2  (system)
   Genes: speA [WP_007560048.1]
   Rhea 17644; KEGG R00566

2. agmatine deaminase;agmatine iminohydrolase;agmatine deiminase, EC 3.5.3.12
   agmatine + H2O → ammonium + N-carbamoylputrescine  (system)
   Genes: BACPLE_RS01230 [WP_007558138.1]
   Rhea 18038; KEGG R01416

3. N-carbamoylputrescine amidohydrolase;N-carbamolyputrescine amidohydrolase, EC 3.5.1.53
   N-carbamoylputrescine + 2 H+ + H2O → ammonium + CO2 + putrescine  (system)
   Genes: BACPLE_RS01225 [WP_007558137.1]
   Rhea 22285; KEGG R01152